One subsystem of AGORA2 Sarcina nov ERR2221238, a genome-scale metabolic model of Sarcina nov ERR2221238, version 2.01: 8 reactions and 8 genes.

1. N-acetylglutamate synthase, EC 2.3.1.1
   Acetyl-CoA + L-glutamate -> N-acetyl-L-glutamate(2-) + CoA + H+  (cytosol)
   Genes: ERR2221238.contigs.RAST.CDS.383
   MetaNetX MNXR30582

2. Acetylornithine deacetylase, reversible, EC 3.5.1.14, 3.5.1.16
   N(2)-acetyl-L-ornithine + H2O <-> Acetate + Ornithine  (cytosol)
   Genes: ERR2221238.contigs.RAST.CDS.1328
   MetaNetX MNXR30607

3. ornithine carbamoyltransferase, EC 2.1.3.3
   Carbamoyl phosphate + Ornithine <-> L-citrulline + H+ + phosphate  (cytosol)
   Genes: ERR2221238.contigs.RAST.CDS.386 or ERR2221238.contigs.RAST.CDS.1329
   MetaNetX MNXR51003

4. Ornithine Decarboxylase, EC 4.1.1.17
   H+ + Ornithine -> CO2 + Putrescine  (cytosol)
   Genes: ERR2221238.contigs.RAST.CDS.2157
   Rhea 22967; KEGG R00670; MetaNetX MNXR102209

5. Spermidine Synthase, EC 2.5.1.16
   S-Adenosylmethioninamine + Putrescine -> 5-Methylthioadenosine + H+ + Spermidine  (cytosol)
   Genes: ERR2221238.contigs.RAST.CDS.2026
   KEGG R01920; MetaNetX MNXR95860

6. N-acetyl-g-glutamyl-phosphate reductase, EC 1.2.1.38
   2-acetamido-5-oxopentanoate + NADP+ + phosphate <-> N-acetyl-L-gamma-glutamyl phosphate(3-) + H+ + NADPH  (cytosol)
   Genes: ERR2221238.contigs.RAST.CDS.382
   MetaNetX MNXR571

7. Arginase, EC 3.5.3.1
   L-arginine + H2O -> Ornithine + Urea  (cytosol)
   Genes: ERR2221238.contigs.RAST.CDS.1690
   Rhea 20572; KEGG R00551; MetaNetX MNXR95945

8. L-Glutamate 5-Semialdehyde Dehydratase (Spontaneous)
   L-Glutamate 5-semialdehyde -> 1-Pyrroline-5-carboxylate + H2O + H+  (cytosol)
   Rhea 28237; KEGG R03314; MetaNetX MNXR99897

Genes: ERR2221238.contigs.RAST.CDS.383, ERR2221238.contigs.RAST.CDS.1328, ERR2221238.contigs.RAST.CDS.382, ERR2221238.contigs.RAST.CDS.1690, ERR2221238.contigs.RAST.CDS.386, ERR2221238.contigs.RAST.CDS.1329, ERR2221238.contigs.RAST.CDS.2157, ERR2221238.contigs.RAST.CDS.2026

Subsystem: Urea cycle